One subsystem of 556325.0 (lanl/friendlyNets), a genome-scale metabolic model of Neomicrococcus aestuarii: 8 reactions and 7 genes.
The model file names no subsystems; reactions are grouped by the subsystem or pathway that their identifiers have in BiGG, VMH, KEGG or MetaCyc, so a group may be only a fragment of its pathway.

1. UDP-N-acetylmuramoyl-L-alanyl-D-glutamate:L-lysine gamma-ligase (ADP-forming), EC 6.3.2.7
   L-Lysine + UDP-N-acetylmuramoyl-L-alanyl-D-glutamate + ATP -> UDP-N-acetylmuramoyl-L-alanyl-D-glutamyl-L-lysine + ADP + Phosphate + H+  (cytosol)
   Genes: WP_071893201.1

2. UDP-N-acetylmuramoyl-L-alanyl-D-glutamyl-L-lysine:alanyl-D-alanine, EC 6.3.2.10
   Ala-Ala + UDP-N-acetylmuramoyl-L-alanyl-gamma-D-glutamyl-L-lysine + ATP -> ADP + Phosphate + H+ + UDPMurAc(oyl-L-Ala-D-gamma-Glu-L-Lys-D-Ala-D-Ala)  (cytosol)
   Genes: WP_071893202.1

3. UDPMurAc(oyl-L-Ala-D-gamma-Glu-L-Lys-D-Ala-D-Ala):undecaprenyl-phosphate phospho-N-acetylmuramoyl-pentapeptide-transferase, EC 2.7.8.13
   Undecaprenylphosphate + UDPMurAc(oyl-L-Ala-D-gamma-Glu-L-Lys-D-Ala-D-Ala) <-> MurAc(oyl-L-Ala-D-gamma-Glu-L-Lys-D-Ala-D-Ala)-diphospho- undecaprenol + UMP  (cytosol)
   Genes: WP_071893203.1

4. UDP-N-acetylmuramoyl-L-alanyl-gamma-D-glutamyl-meso-2,6-diaminopimeloyl-D-alanyl-D-alanine:undecaprenyl-phosphate phospho-N-acetylmuramoyl-pentapeptide-transferase, EC 2.7.8.13
   UDP-N-acetylmuramoyl-L-alanyl-D-glutamyl-6-carboxy-L-lysyl-D-alanyl- D-alanine + Undecaprenylphosphate <-> UMP + Undecaprenyl-diphospho-N-acetylmuramoyl-L-alanyl-D-glutamyl-meso-2-6-diaminopimeloyl-D-alanyl-D-alanine  (cytosol)
   Genes: WP_071893203.1

5. UDP-N-acetyl-D-glucosamine:undecaprenyl-diphospho-N-acetylmuramoyl-L-alanyl-gamma-D-glutamyl-meso-2,6-diaminopimeloyl-D-alanyl-D-alanine 4-beta-N-acetylglucosaminlytransferase, EC 2.4.1.227
   UDP-N-acetylglucosamine + Undecaprenyl-diphospho-N-acetylmuramoyl-L-alanyl-D-glutamyl-meso-2-6-diaminopimeloyl-D-alanyl-D-alanine <-> UDP + Undecaprenyl-diphospho-N-acetylmuramoyl--N-acetylglucosamine-L-ala-D-glu-meso-2-6-diaminopimeloyl-D-ala-D-ala  (cytosol)
   Genes: WP_257786069.1

6. UDP-N-acetyl-D-glucosamine:N-acetyl-alpha-D-muramyl(oyl-L-Ala-gamma-D-Glu-L-Lys-D-Ala-D-Ala)-diphosphoundecaprenol 4-beta-N-acetylglucosaminlytransferase, EC 2.4.1.227
   UDP-N-acetylglucosamine + MurAc(oyl-L-Ala-D-gamma-Glu-L-Lys-D-Ala-D-Ala)-diphospho- undecaprenol <-> UDP + Undecaprenyl-diphospho-N-acetylmuramoyl-(N-acetylglucosamine)-L-alanyl-gamma-D-glutamyl-L-lysyl-D-alanyl-D-alanine  (cytosol)
   Genes: WP_257786069.1

7. Undecaprenyl-diphospho-N-acetylmuramoyl-(N-acetylglucosamine)-L-alanyl-gamma-D-glutamyl-L-lysyl-D-alanyl-D-alanine:ammonia ligase (ADP-forming), EC 6.3.5.-
   Undecaprenyl-diphospho-N-acetylmuramoyl-(N-acetylglucosamine)-L-alanyl-gamma-D-glutamyl-L-lysyl-D-alanyl-D-alanine + ATP + NH3 -> Undecaprenyl-diphospho-N-acetylmuramoyl-(N-acetylglucosamine)-L-alanyl-D-isoglutaminyl-L-lysyl-D-alanyl-D-alanine + ADP + Phosphate + H+  (cytosol)
   Genes: WP_071893222.1 or WP_071893225.1

8. Undecaprenyl-diphosphate phosphohydrolase, EC 3.6.1.27
   H2O + Bactoprenyl diphosphate -> Phosphate + 2 H+ + Undecaprenylphosphate  (cytosol)
   Genes: WP_071893622.1

Subsystem: Peptidoglycan biosynthesis